One subsystem of 196620.5 (emmamglass/PATHGENN), a genome-scale metabolic model of Staphylococcus aureus subsp. aureus MW2: 3 reactions and 2 genes.
The model file names no subsystems; reactions are grouped by the subsystem or pathway that their identifiers have in BiGG, VMH, KEGG or MetaCyc, so a group may be only a fragment of its pathway.
Gene identifiers with a prefix, such as sam:MW2483, appear to be sequence matches in KEGG and can belong to other species.

reaction | equation | compartment | EC | gene rule | PMID
Presqualene-Diphosphate Diphosphate-Lyase (15-Cis-4,4'-Diapophytoene-Forming) | Presqualene diphosphate -> PPi + H+ + Dehydrosqualene | cytosol | 2.5.1.96 | sam:MW2483 | -
4,4'-Diapophytoene:Fad Oxidoreductase | Dehydrosqualene -> 4,4'-Diaponeurosporene + 6 H+ | cytosol | 1.3.8.2 | sam:MW2482 | -
4,4'-Diapophytoene:Fad Oxidoreductase | FADH2 + (4E,6E,8E,10E,12E,14E,16E,18E,20E)-2,6,10,15,19,23-hexamethyltetracosa-2,4,6,8,10,12,14,16,18,20,22-undecaene -> 4,4'-Diaponeurosporene + FAD | cytosol | 1.3.8.2 | sam:MW2482 | -

Subsystem: Carotenoid biosynthesis